One subsystem of Model Exported from COBRA Toolbox (hongzhonglu/yeast_GEM_multi_omics_analysis), a genome-scale metabolic model of Saccharomyces cerevisiae S288C: 8 reactions and 20 genes.

1. 1,3-beta-glucan synthase
   UDP-D-glucose => (1->3)-beta-D-glucan + H+ + UDP  (cytoplasm)
   Genes: (RHO1 [YPR165W] and FKS1 [YLR342W]) or (RHO1 [YPR165W] and GSC2 [YGR032W]) or (RHO1 [YPR165W] and FKS3 [YMR306W])
   Note: MetaNetX ID curated (PR #220)

2. 1,6-beta-glucan synthase
   UDP-D-glucose => (1->6)-beta-D-glucan + H+ + UDP  (cytoplasm)
   Genes: SKN1 [YGR143W] or KRE6 [YPR159W]

3. alpha,alpha-trehalose-phosphate synthase (UDP-forming)
   D-glucose 6-phosphate + UDP-D-glucose => alpha,alpha-trehalose 6-phosphate + H+ + UDP  (cytoplasm)
   Genes: (TPS1 [YBR126C] and TPS2 [YDR074W] and TSL1 [YML100W]) or (TPS1 [YBR126C] and TPS2 [YDR074W] and TPS3 [YMR261C])
   Note: MetaNetX ID curated (PR #220)

4. trehalose-phosphatase
   alpha,alpha-trehalose 6-phosphate + H2O => phosphate + trehalose  (cytoplasm)
   Genes: (TPS1 [YBR126C] and TPS2 [YDR074W] and TSL1 [YML100W]) or (TPS1 [YBR126C] and TPS2 [YDR074W] and TPS3 [YMR261C])

5. exo-1,3-beta-glucan glucohydrase
   (1->3)-beta-D-glucan + H2O => D-glucose  (cytoplasm)
   Genes: EXG2 [YDR261C] or BGL2 [YGR282C] or EXG1 [YLR300W] or DSE4 [YNR067C] or SPR1 [YOR190W]

6. glycogen (starch) synthase
   UDP-D-glucose => glycogen + H+ + UDP  (cytoplasm)
   Genes: (GSY1 [YFR015C] and GLG2 [YJL137C]) or (GSY1 [YFR015C] and GLG1 [YKR058W]) or (GLG2 [YJL137C] and GSY2 [YLR258W]) or (GLG1 [YKR058W] and GSY2 [YLR258W])
   Note: MetaNetX ID curated (PR #220) | model.S(610,399) curated (PR #222)

7. sucrose hydrolyzing enzyme
   H2O + sucrose => D-fructose + D-glucose  (cytoplasm)
   Genes: SUC2 [YIL162W]

8. alpha-glucosidase
   H2O + 6-O-alpha-D-glucopyranosyl-D-fructofuranose => D-fructose + D-glucose  (cytoplasm)

Subsystem: Starch and sucrose metabolism